One subsystem of AGORA 1.03 Pseudomonas monteilii NBRC 103158 = DSM 14164, a genome-scale metabolic model of Pseudomonas monteilii NBRC 103158 = DSM 14164: 25 reactions and 33 genes.

- ATP + 2-deoxy-D-ribose => 2-deoxy-D-ribose 5-phosphate(2-) + ADP + H+ in the cytosol. Deoxyribokinase (EC 2.7.1.15), encoded by g.242449.CDS.3408.
- Sedoheptulose 1,7-bisphosphate <=> Dihydroxyacetone phosphate + D-Erythrose 4-phosphate in the cytosol. Sedoheptulose 1,7-bisphosphate D-glyceraldehyde-3-phosphate-lyase (EC 4.1.2, 4.1.2.13), encoded by g.242449.CDS.759 or g.242449.CDS.211.
- Glyceraldehyde 3-phosphate + Sedoheptulose 7-phosphate <=> D-Erythrose 4-phosphate + D-Fructose 6-phosphate in the cytosol. Transaldolase (EC 2.2.1.2), encoded by g.242449.CDS.4485.
- D-Erythrose 4-phosphate + D-xylulose 5-phosphate(2-) <=> D-Fructose 6-phosphate + Glyceraldehyde 3-phosphate in the cytosol. Transketolase (EC 2.2.1.1), encoded by g.242449.CDS.878 or g.242449.CDS.2049 or g.242449.CDS.2314.
- alpha-D-Ribose 5-phosphate + D-xylulose 5-phosphate(2-) <=> Glyceraldehyde 3-phosphate + Sedoheptulose 7-phosphate in the cytosol. Transketolase (EC 2.2.1.1), encoded by g.242449.CDS.878 or g.242449.CDS.2049 or g.242449.CDS.2314.
- beta-D-glucose 6-phosphate + NADP+ <=> 6-phospho-D-glucono-1,5-lactone + H+ + NADPH in the cytosol. beta-D-Glucose-6-phosphateNADP+ 1-oxoreductase (EC 1.1.1.363, 1.1.1.49), encoded by g.242449.CDS.2709 or g.242449.CDS.1957 or g.242449.CDS.3202 or g.242449.CDS.1939.
- D-Glucose 6-phosphate + NADP+ <=> 6-phospho-D-glucono-1,5-lactone + H+ + NADPH in the cytosol. Glucose 6-Phosphate Dehydrogenase (EC 1.1.1.363, 1.1.1.49), encoded by g.242449.CDS.2709 or g.242449.CDS.3202 or g.242449.CDS.1939 or g.242449.CDS.1957.
- 6-phospho-D-glucono-1,5-lactone + H2O => 6-Phospho-D-gluconate + H+ in the cytosol. 6-Phosphogluconolactonase (EC 3.1.1.31), encoded by g.242449.CDS.2865.
- 6-Phospho-D-gluconate => 2-Dehydro-3-deoxy-D-gluconate 6-phosphate + H2O in the cytosol. 6-phosphogluconate dehydratase (EC 4.2.1.12), encoded by g.242449.CDS.2321.
- 2-Dehydro-3-deoxy-D-gluconate 6-phosphate => Glyceraldehyde 3-phosphate + pyruvate in the cytosol. 2-dehydro-3-deoxy-phosphogluconate aldolase (EC 4.1.2.14, 4.1.2.55), no gene assigned.
- 6-Phospho-D-gluconate + NADP+ => CO2 + NADPH + D-ribulose 5-phosphate(2-) in the cytosol. Phosphogluconate Dehydrogenase (EC 1.1.1.351, 1.1.1.44), encoded by g.242449.CDS.2427.
- D-ribulose 5-phosphate(2-) <=> D-xylulose 5-phosphate(2-) in the cytosol. Ribulose 5-Phosphate 3-Epimerase (EC 5.1.3.1), encoded by g.242449.CDS.2125 or (g.242449.CDS.4264 or g.242449.CDS.1238 or g.242449.CDS.4173).
- phosphate + D-xylulose 5-phosphate(2-) => Acetyl phosphate + Glyceraldehyde 3-phosphate + H2O in the cytosol. D-Xylulose 5-phosphate D-glyceraldehyde-3-phosphate-lyase, encoded by g.242449.CDS.1830.
- alpha-D-Ribose 5-phosphate <=> D-ribulose 5-phosphate(2-) in the cytosol. Ribose-5-Phosphate Isomerase (EC 5.3.1.6), encoded by g.242449.CDS.119.
- 6-Phospho-D-gluconate + NAD+ => CO2 + NADH + D-ribulose 5-phosphate(2-) in the cytosol. phosphogluconate dehydrogenase, NAD-dependent, encoded by g.242449.CDS.2427.
- D-glucose [extracellular space] + H2O [extracellular space] + Ubiquinone-8 [cytosol] => D-gluconate [extracellular space] + H+ [extracellular space] + Ubiquinol-8 [cytosol]. Glucose dehydrogenase (ubiquinone-8 as acceptor), encoded by g.242449.CDS.4342 or g.242449.CDS.905.
- beta D-glucose + NAD+ <=> Gluconolactone + H+ + NADH in the cytosol. beta-D-Glucose:NAD+ 1-oxoreductase, encoded by g.242449.CDS.5644 or g.242449.CDS.5644.
- Gluconolactone + H2O <=> D-gluconate + H+ in the cytosol. D-Glucono-1,5-lactone lactonohydrolase, encoded by g.242449.CDS.4881 or g.242449.CDS.1316.
- FAD + D-gluconate => 2-Dehydro-D-gluconate + FADH2 in the cytosol. gluconate 2-dehydrogenase (acceptor), encoded by g.242449.CDS.2422 or g.242449.CDS.2260 or (g.242449.CDS.2853 or g.242449.CDS.2115).
- ATP + D-gluconate => 6-Phospho-D-gluconate + ADP + H+ in the cytosol. gluconokinase (EC 2.7.1.12), encoded by g.242449.CDS.2671 or g.242449.CDS.2671.
- beta D-glucose + NADP+ <=> Gluconolactone + H+ + NADPH in the cytosol. beta-D-Glucose:NADP+ 1-oxoreductase, encoded by g.242449.CDS.5644 or g.242449.CDS.5644.
- alpha-D-Ribose 1-phosphate <=> alpha-D-Ribose 5-phosphate in the cytosol. Phosphopentomutase (EC 5.4.2, 5.4.2.2, 5.4.2.7), encoded by g.242449.CDS.3500.
- ATP + alpha-D-Ribose 5-phosphate <=> AMP + H+ + 5-Phospho-alpha-D-ribose 1-diphosphate in the cytosol. Phosphoribosylpyrophosphate Synthetase (EC 2.7.6.1), encoded by g.242449.CDS.1109 or g.242449.CDS.4867.
- ATP + D-ribose => ADP + H+ + alpha-D-Ribose 5-phosphate in the cytosol. Ribokinase (EC 2.7.1.15), encoded by g.242449.CDS.3408.
- ATP + L-Ribulose => ADP + H+ + L-Ribulose 5-phosphate in the cytosol. L-ribulokinase (L-ribulose) (EC 2.7.1.16), no gene assigned.

Subsystem: Pentose phosphate pathway